One subsystem of Path2Models BMID000000141547, a genome-scale metabolic model of Bacillus subtilis subsp. subtilis str. RO-NN-1: 4 reactions and 6 genes.
The model assigns no subsystems; reactions are grouped by the KEGG pathway of their KEGG reaction, so a group may be only a fragment of its pathway. Arrows are two-way because the pipeline did not curate directions.

1. (R)-3-Hydroxybutanoate:NAD+ oxidoreductase, EC 1.1.1.30
   (R)-3-hydroxybutanoate + NAD(+) <-> H(+) + NADH(2-) + acetoacetate  (intracellular)
   Genes: I33_4057

2. (S)-3-hydroxy-3-methylglutaryl-CoA acetoacetate-lyase (acetyl-CoA-forming), EC 4.1.3.4
   acetoacetate + acetyl-CoA(4-) <-> (3S)-3-hydroxy-3-methylglutaryl-CoA(5-)  (intracellular)
   Genes: I33_2041

3. succinyl-CoA:acetoacetate CoA-transferase, EC 2.8.3.5
   acetoacetate + succinyl-CoA(5-) <-> acetoacetyl-CoA(4-) + succinate(2-)  (intracellular)
   Genes: I33_4058 or I33_4059

4. Acetyl-CoA:acetyl-CoA C-acetyltransferase, EC 2.3.1.16, 2.3.1.9
   CoA + acetoacetyl-CoA(4-) <-> 2 acetyl-CoA(4-)  (intracellular)
   Genes: I33_1168 or I33_2495

Subsystem: Synthesis and degradation of ketone bodies